# Carbon metabolism - Mycoplasma yeatsii
KEGG pathway myt01200
Organism: Mycoplasma yeatsii (Prokaryotes > Bacteria > Mycoplasmatota > Mycoplasma)
Projected from a reference pathway through KEGG orthologs, so not all of it need apply to this organism.
Class: Pathway map

Glycolysis, core module involving three-carbon compounds (module M00002, complete in this genome)
1) Glycerone phosphate <=> D-Glyceraldehyde 3-phosphate. D-Glyceraldehyde 3-phosphate <=> Glycerone phosphate (R01015, EC 5.3.1.1). Catalysed by triosephosphate isomerase (TIM): tpi (MYE_02930).
2) D-Glyceraldehyde 3-phosphate <=> 3-Phospho-D-glyceroyl phosphate. D-Glyceraldehyde 3-phosphate + Orthophosphate + NAD+ <=> 3-Phospho-D-glyceroyl phosphate + NADH + H+ (R01061, EC 1.2.1.12). Catalysed by glyceraldehyde 3-phosphate dehydrogenase (phosphorylating): gap (MYE_02815).
3) 3-Phospho-D-glyceroyl phosphate <=> 3-Phospho-D-glycerate. ATP + 3-Phospho-D-glycerate <=> ADP + 3-Phospho-D-glyceroyl phosphate (R01512, EC 2.7.2.3). Catalysed by phosphoglycerate kinase: pgk (MYE_02810).
4) 3-Phospho-D-glycerate <=> 2-Phospho-D-glycerate. 2-Phospho-D-glycerate <=> 3-Phospho-D-glycerate (R01518, EC 5.4.2.12). Catalysed by 2,3-bisphosphoglycerate-independent phosphoglycerate mutase: gpmI (MYE_02920).
5) 2-Phospho-D-glycerate <=> Phosphoenolpyruvate. 2-Phospho-D-glycerate <=> Phosphoenolpyruvate + H2O (R00658, EC 4.2.1.11). Catalysed by enolase 1/2/3: eno (MYE_02465).
6) Phosphoenolpyruvate => Pyruvate. ATP + Pyruvate <=> ADP + Phosphoenolpyruvate (R00200, EC 2.7.1.40). Catalysed by pyruvate kinase: pyk (MYE_03085).

Phosphate acetyltransferase-acetate kinase pathway, acetyl-CoA => acetate (module M00579, complete in this genome)
1) Acetyl-CoA <=> Acetyl phosphate. Acetyl-CoA + Orthophosphate <=> CoA + Acetyl phosphate (R00230, EC 2.3.1.8). Catalysed by phosphate acetyltransferase: pta (MYE_02205).
2) Acetyl phosphate <=> Acetate. ATP + Acetate <=> ADP + Acetyl phosphate (R00315, EC 2.7.2.1). Catalysed by acetate kinase: ackA (MYE_02200).

Glycolysis (Embden-Meyerhof pathway), glucose => pyruvate (module M00001, partly present)
1) alpha-D-Glucose => alpha-D-Glucose 6-phosphate. Reaction R01786 or R02189 or R09085. No gene is listed for this step.
2) alpha-D-Glucose 6-phosphate <=> D-Fructose 6-phosphate (R13199, EC 5.3.1.9). Catalysed by glucose-6-phosphate isomerase: pgiB (MYE_02590).
3) D-Fructose 6-phosphate => D-Fructose 1,6-bisphosphate. ATP + D-Fructose 6-phosphate <=> ADP + D-Fructose 1,6-bisphosphate (R00756, EC 2.7.1.11). Catalysed by 6-phosphofructokinase 1: pfk (MYE_03080).
4) D-Fructose 1,6-bisphosphate <=> Glycerone phosphate + D-Glyceraldehyde 3-phosphate (R01068, EC 4.1.2.13). Catalysed by fructose-bisphosphate aldolase, class II: fba (MYE_03750).
5) Glycerone phosphate <=> D-Glyceraldehyde 3-phosphate. Reaction R01015 (tpi), as in step 1 of module M00002.
6) D-Glyceraldehyde 3-phosphate <=> 3-Phospho-D-glyceroyl phosphate. Reaction R01061 (gap), as in step 2 of module M00002.
7) 3-Phospho-D-glyceroyl phosphate <=> 3-Phospho-D-glycerate. Reaction R01512 (pgk), as in step 3 of module M00002.
8) 3-Phospho-D-glycerate <=> 2-Phospho-D-glycerate. Reaction R01518 (gpmI), as in step 4 of module M00002.
9) 2-Phospho-D-glycerate <=> Phosphoenolpyruvate. Reaction R00658 (eno), as in step 5 of module M00002.
10) Phosphoenolpyruvate => Pyruvate. Reaction R00200 (pyk), as in step 6 of module M00002.

Reductive pentose phosphate cycle (Calvin cycle) (module M00165, partly present)
1) CO2 + D-Ribulose 1,5-bisphosphate => 3-Phospho-D-glycerate. Reaction R00024. No gene is listed for this step.
2) 3-Phospho-D-glycerate <=> 3-Phospho-D-glyceroyl phosphate. Reaction R01512 (pgk), as in step 3 of module M00002.
3) 3-Phospho-D-glyceroyl phosphate <=> D-Glyceraldehyde 3-phosphate. Reaction R01061 (gap), as in step 2 of module M00002.
4) D-Glyceraldehyde 3-phosphate <=> Glycerone phosphate. Reaction R01015 (tpi), as in step 1 of module M00002.
5) D-Glyceraldehyde 3-phosphate + Glycerone phosphate <=> D-Fructose 1,6-bisphosphate. Reaction R01068 (fba), as in step 4 of module M00001.
6) D-Fructose 1,6-bisphosphate => D-Fructose 6-phosphate. Reaction R00762. No gene is listed for this step.
7) D-Fructose 6-phosphate + D-Glyceraldehyde 3-phosphate <=> D-Erythrose 4-phosphate + D-Xylulose 5-phosphate (R01067, EC 2.2.1.1). Catalysed by transketolase: tkt (MYE_01190).
8) D-Erythrose 4-phosphate + Glycerone phosphate => Sedoheptulose 1,7-bisphosphate. Sedoheptulose 1,7-bisphosphate <=> Glycerone phosphate + D-Erythrose 4-phosphate (R01829, EC 4.1.2.13). Catalysed by fructose-bisphosphate aldolase, class II: fba.
9) From the product of step 7: D-Erythrose 4-phosphate + D-Fructose 6-phosphate <=> Sedoheptulose 7-phosphate + D-Glyceraldehyde 3-phosphate. Reaction R08575. No gene is listed for this step.
10) From the product of step 8: Sedoheptulose 1,7-bisphosphate => Sedoheptulose 7-phosphate. Reaction R01845. No gene is listed for this step.
11) Sedoheptulose 7-phosphate + D-Glyceraldehyde 3-phosphate <=> D-Ribose 5-phosphate + D-Xylulose 5-phosphate (R01641, EC 2.2.1.1). Catalysed by transketolase: tkt.
12) D-Ribose 5-phosphate <=> D-Ribulose 5-phosphate (R01056, EC 5.3.1.6). Catalysed by ribose 5-phosphate isomerase B: rpiB (MYE_00655).
13) From the product of step 11: D-Xylulose 5-phosphate <=> D-Ribulose 5-phosphate. D-Ribulose 5-phosphate <=> D-Xylulose 5-phosphate (R01529, EC 5.1.3.1). Catalysed by ribulose-phosphate 3-epimerase: rpe (MYE_02760).
14) D-Ribulose 5-phosphate => D-Ribulose 1,5-bisphosphate. Reaction R01523. No gene is listed for this step.

Pentose phosphate pathway (Pentose phosphate cycle) (module M00004, partly present)
1) beta-D-Glucose 6-phosphate => D-Glucono-1,5-lactone 6-phosphate. Reaction R02736 or R10907. No gene is listed for this step.
2) D-Glucono-1,5-lactone 6-phosphate => 6-Phospho-D-gluconate. Reaction R02035. No gene is listed for this step.
3) 6-Phospho-D-gluconate => D-Ribulose 5-phosphate. 6-Phospho-D-gluconate + NADP+ <=> D-Ribulose 5-phosphate + CO2 + NADPH + H+ (R01528, EC 1.1.1.44). Catalysed by 6-phosphogluconate dehydrogenase: gndA (MYE_02575). Alternatively: 6-Phospho-D-gluconate + NAD+ <=> D-Ribulose 5-phosphate + CO2 + NADH + H+ (R10221, EC 1.1.1.343). Catalysed by 6-phosphogluconate dehydrogenase: gndA.
4) D-Ribulose 5-phosphate <=> D-Xylulose 5-phosphate. Reaction R01529 (rpe), as in step 13 of module M00165.
5) From the product of step 3: D-Ribulose 5-phosphate <=> D-Ribose 5-phosphate. Reaction R01056 (rpiB), as in step 12 of module M00165.
6) D-Ribose 5-phosphate + D-Xylulose 5-phosphate <=> Sedoheptulose 7-phosphate + D-Glyceraldehyde 3-phosphate. Reaction R01641 (tkt), as in step 11 of module M00165.
7) Sedoheptulose 7-phosphate + D-Glyceraldehyde 3-phosphate <=> D-Erythrose 4-phosphate + D-Fructose 6-phosphate. Reaction R08575. No gene is listed for this step.
8) D-Erythrose 4-phosphate + D-Xylulose 5-phosphate <=> D-Fructose 6-phosphate + D-Glyceraldehyde 3-phosphate. Reaction R01067 (tkt), as in step 7 of module M00165.
9) D-Fructose 6-phosphate <=> alpha-D-Glucose 6-phosphate. Reaction R13199 (pgiB), as in step 2 of module M00001.
10) alpha-D-Glucose 6-phosphate <=> beta-D-Glucose 6-phosphate (R02739, EC 5.3.1.9). Catalysed by glucose-6-phosphate isomerase: pgiB.

Further reactions
- Glycine => L-Serine. 5,10-Methylenetetrahydrofolate + Glycine + H2O <=> Tetrahydrofolate + L-Serine (R00945, EC 2.1.2.1). Catalysed by glycine hydroxymethyltransferase: glyA (MYE_00660).
- Glycine => Ammonia. Glycine + Tetrahydrofolate + NAD+ <=> 5,10-Methylenetetrahydrofolate + Ammonia + CO2 + NADH + H+ (R01221, EC 1.4.1.27). Catalysed by dihydrolipoyl dehydrogenase: MYE_01795, pdhD (MYE_02210).
- 10-Formyltetrahydrofolate => 5,10-Methenyltetrahydrofolate. 5,10-Methenyltetrahydrofolate + H2O <=> 10-Formyltetrahydrofolate + H+ (R01655, EC 3.5.4.9). Catalysed by methylenetetrahydrofolate dehydrogenase (NADP+) / methenyltetrahydrofolate cyclohydrolase: folD (MYE_00950).
- 5,10-Methenyltetrahydrofolate => 5,10-Methylenetetrahydrofolate. 5,10-Methylenetetrahydrofolate + NADP+ <=> 5,10-Methenyltetrahydrofolate + NADPH (R01220, EC 1.5.1.5). Catalysed by methylenetetrahydrofolate dehydrogenase (NADP+) / methenyltetrahydrofolate cyclohydrolase: folD.
- Dihydrolipoylprotein => Lipoylprotein. Dihydrolipoylprotein + NAD+ <=> Lipoylprotein + NADH + H+ (R03815, EC 1.8.1.4). Catalysed by dihydrolipoyl dehydrogenase: MYE_01795, pdhD.
- D-Ribose 5-phosphate <=> 5-Phospho-alpha-D-ribose 1-diphosphate. ATP + D-Ribose 5-phosphate <=> AMP + 5-Phospho-alpha-D-ribose 1-diphosphate (R01049, EC 2.7.6.1). Catalysed by ribose-phosphate pyrophosphokinase: prs (MYE_00375).
- Pyruvate => Acetyl-CoA. Pyruvate + CoA + NAD+ <=> Acetyl-CoA + CO2 + NADH + H+ (R00209, EC 1.2.1.104). Catalysed by pyruvate dehydrogenase E1 component subunit alpha: pdhA (MYE_02225); pyruvate dehydrogenase E1 component subunit beta: pdhB (MYE_02220); dihydrolipoyl dehydrogenase: MYE_01795, pdhD; pyruvate dehydrogenase E2 component (dihydrolipoyllysine-residue acetyltransferase): pdhC (MYE_02215).
- D-Glyceraldehyde 3-phosphate => 3-Phospho-D-glycerate. D-Glyceraldehyde 3-phosphate + NADP+ + H2O <=> 3-Phospho-D-glycerate + NADPH + H+ (R01058, EC 1.2.1.9). Catalysed by glyceraldehyde-3-phosphate dehydrogenase (NADP+): gapN (MYE_01035).
- 2-Oxoglutarate => Succinyl-CoA. 2-Oxoglutarate + CoA + NAD+ <=> Succinyl-CoA + CO2 + NADH + H+ (R08549, EC 1.2.1.105). Catalysed by dihydrolipoyl dehydrogenase: MYE_01795, pdhD.
- alpha-D-Glucose 6-phosphate <=> beta-D-Fructose 6-phosphate (R02740, EC 5.3.1.9). Catalysed by glucose-6-phosphate isomerase: pgiB.
- Ammonia => Carbamoyl phosphate. ATP + Ammonia + HCO3- <=> ADP + Carbamoyl phosphate + H2O (R00150, EC 2.7.2.2). Catalysed by carbamate kinase: arcC (MYE_02855).

Modules complete in this genome
- Glycolysis, core module involving three-carbon compounds (M00002)
- PRPP biosynthesis, ribose-5P => PRPP (M00005)
- Phosphate acetyltransferase-acetate kinase pathway, acetyl-CoA => acetate (M00579)
- Pyruvate oxidation, pyruvate => acetyl-CoA (M00307)
